One subsystem of AGORA2 Cutibacterium acnes HL013PA1, a genome-scale metabolic model of Cutibacterium acnes HL013PA1, version 2.01: 6 reactions and 8 genes.

1. Aminobutyraldehyde Dehydrogenase, EC 1.2.1.-, 1.2.1.19, 1.2.1.3
   4-Aminobutanal + H2O + NAD+ => 4-Aminobutanoate + 2 H+ + NADH  (cytosol)
   Genes: WP_002516030.1 or (HMPREF9567_RS09755 or WP_002517116.1)

2. 4-Aminobutyraldehyde:nad[c]+ oxidoreductase, EC 1.2.1.3
   4-Aminobutanal + H2O + NADP+ <=> 4-Aminobutanoate + 2 H+ + NADPH  (cytosol)
   Genes: WP_002516030.1

3. beta-Alanyl-CoA cmmonia-lyase
   beta-Alanyl-CoA <=> H+ + Ammonium + acryloyl-CoA(4-)  (cytosol)
   Genes: WP_002519413.1 or HMPREF9567_RS07130

4. Beta-Aminopropion Aldehyde:NAD+ Oxidoreductase
   beta-Aminopropion aldehyde + H2O + NAD+ => beta-alanine + 2 H+ + NADH  (cytosol)
   Genes: WP_002516030.1

5. N-(D-1-carboxyethyl)-beta-alanine:NAD+ oxidoreductase(beta-alanine-forming)
   beta-Alanopine + H2O + NAD+ <=> beta-alanine + H+ + NADH + Pyruvate  (cytosol)
   Genes: HMPREF9567_RS01575

6. N-Acetyl-beta-alanine amidohydrolase
   H2O + N-Acetyl-beta-alanine <=> Acetate + beta-alanine  (cytosol)
   Genes: WP_002516723.1 or HMPREF9567_RS10510

Subsystem: Beta-alanine metabolism